One subsystem of AGORA2 Clostridium hathewayi WAL 18680, a genome-scale metabolic model of Clostridium hathewayi WAL 18680, version 2.01: 5 reactions and 30 genes.

- CMP-N-acetyl-beta-neuraminate(2-) + ganglioside GM1 ⇌ CMP + GD1b + proton in the cytosol. GD1b synthase, encoded by HMPREF9473_RS05675.
- N-Acetyl-D-galactosaminyl-1,4-beta-N-acetylneuraminyl-2,3-alpha-D- galactosyl-1,4-beta-D-glucosylceramide + CMP-N-acetyl-beta-neuraminate(2-) ⇌ CMP + GD2 + proton in the cytosol. GD2 synthase, encoded by HMPREF9473_RS05675.
- CMP-N-acetyl-beta-neuraminate(2-) + GT1a ⇌ CMP + GQ1 + proton in the cytosol. GQ1 synthase, encoded by HMPREF9473_RS05675.
- CMP-N-acetyl-beta-neuraminate(2-) + N-acetylneuraminosyl-D-galactosyl-N-acetyl-D-galactosaminyl-(N-acetylneuraminosyl)-D-galactosyl-D-glucosylceramide dianion ⇌ CMP + GT1b + proton in the cytosol. GT1b synthase, encoded by HMPREF9473_RS05675.
- GT1b + Water → N-acetylneuraminate + GD1b in the cytosol. Sialidase, Cytosol (Neu2), encoded by HMPREF9473_RS22130 or WP_006779057.1 or WP_006781570.1 or HMPREF9473_RS20160 or WP_006780880.1 or HMPREF9473_RS24580 or HMPREF9473_RS00855 or HMPREF9473_RS01000 or HMPREF9473_RS18400 or HMPREF9473_RS22015 or HMPREF9473_RS23845 or WP_006782428.1 or HMPREF9473_RS14460 or WP_006782063.1 or HMPREF9473_RS17205 or WP_006782940.1 or WP_006778555.1 or HMPREF9473_RS17195 or HMPREF9473_RS16635 or WP_006778178.1 or HMPREF9473_RS05070 or WP_006781458.1 or HMPREF9473_RS02870 or HMPREF9473_RS05410 or HMPREF9473_RS01005 or WP_050810094.1 or HMPREF9473_RS17740 or WP_006782791.1 or WP_006778179.1. MetaNetX MNXR85310.

Subsystem: O-glycan degradation